One subsystem of B_wexlerae (DriesClose/Validation-PaRMMoSaHN), a genome-scale metabolic model of an organism or community that the file does not name: 13 reactions and 2 genes.

- H2O + H+ + Adenosine -> NH3 + Inosine in the cytosol. Adenosine aminohydrolase (EC 3.5.4.4), encoded by KMAKEL_16260.
- Phosphate + Inosine <-> Ribose 1-phosphate + HYXN in the cytosol. inosine:phosphate alpha-D-ribosyltransferase (EC 2.4.2.1), encoded by KMAKEL_05730 or KMAKEL_16260.
- Phosphate + Deoxyinosine <-> HYXN + deoxyribose-1-phosphate in the cytosol. Deoxyinosine:orthophosphate ribosyltransferase (EC 2.4.2.1), encoded by KMAKEL_05730 or KMAKEL_16260.
- Phosphate + Deoxyguanosine <-> Guanine + deoxyribose-1-phosphate in the cytosol. Deoxyguanosine:orthophosphate ribosyltransferase (EC 2.4.2.1), encoded by KMAKEL_05730 or KMAKEL_16260.
- Phosphate + Guanosine <-> Ribose 1-phosphate + Guanine in the cytosol. guanosine:phosphate alpha-D-ribosyltransferase (EC 2.4.2.1), encoded by KMAKEL_05730 or KMAKEL_16260.
- Phosphate + Adenosine <-> Adenine + Ribose 1-phosphate in the cytosol. Adenosine:phosphate alpha-D-ribosyltransferase (EC 2.4.2.1), encoded by KMAKEL_05730 or KMAKEL_16260.
- Phosphate + Deoxyadenosine <-> Adenine + deoxyribose-1-phosphate in the cytosol. Deoxyadenosine:orthophosphate ribosyltransferase (EC 2.4.2.1), encoded by KMAKEL_05730 or KMAKEL_16260.
- Phosphate + Deoxyuridine <-> Uracil + deoxyribose-1-phosphate in the cytosol. deoxyuridine:orthophosphate 2-deoxy-D-ribosyltransferase (EC 2.4.2.1), encoded by KMAKEL_05730 or KMAKEL_16260.
- Phosphate + Nebularine <-> Ribose 1-phosphate + Purine in the cytosol. purine-nucleoside:phosphate ribosyltransferase (EC 2.4.2.1), encoded by KMAKEL_05730 or KMAKEL_16260.
- Phosphate + N-Ribosylnicotinamide -> H+ + Ribose 1-phosphate + Nicotinamide in the cytosol. N-Ribosylnicotinamide:orthophosphate ribosyltransferase (EC 2.4.2.1), encoded by KMAKEL_05730 or KMAKEL_16260.
- Phosphate + Nicotinate D-ribonucleoside -> H+ + Ribose 1-phosphate + Niacin in the cytosol. Nicotinate D-ribonucleoside:orthophosphate ribosyltransferase (EC 2.4.2.1), encoded by KMAKEL_05730 or KMAKEL_16260.
- Phosphate + Xanthosine -> Ribose 1-phosphate + XAN in the cytosol. Xanthosine:orthophosphate ribosyltransferase (EC 2.4.2.1), encoded by KMAKEL_05730 or KMAKEL_16260.
- H2O + H+ + Deoxyadenosine -> NH3 + Deoxyinosine in the cytosol. Deoxyadenosine aminohydrolase (EC 3.5.4.4), encoded by KMAKEL_16260.

Genes: KMAKEL_16260, KMAKEL_05730

Subsystem: adenine and adenosine salvage V